One subsystem of 1226753.6 (emmamglass/ProbioticsAndWomensHealth), a genome-scale metabolic model of Mycolicibacterium mucogenicum DSM 44124: 6 reactions and 2 genes.
The model file names no subsystems; reactions are grouped by the subsystem or pathway that their identifiers have in BiGG, VMH, KEGG or MetaCyc, so a group may be only a fragment of its pathway.
Identifiers like mvq:MYVA_2024 are KEGG genes, often of other species, which seem to stand in for this genome's matching genes.

1. 2-(2'-methylthio)ethylmalate hydroxymutase, EC 5.4.4.-
   2-(2'-Methylthio)ethylmalate <=> 3-(2'-Methylthio)ethylmalate  (cytosol)
   Genes: mvq:MYVA_2024 or mfj:MFLOJ_52670

2. 2-(3'-methylthio)heptylmalate hydroxymutase, EC 5.4.4.-
   2-(7'-Methylthio)heptylmalate <=> 3-(7'-Methylthio)heptylmalate  (cytosol)
   Genes: mvq:MYVA_2024 or mfj:MFLOJ_52670

3. 2-(3'-methylthio)butylmalate hydroxymutase, EC 5.4.4.-
   2-(4'-Methylthio)butylmalate <=> 3-(4'-Methylthio)butylmalate  (cytosol)
   Genes: mvq:MYVA_2024 or mfj:MFLOJ_52670

4. 2-(3'-methylthio)pentylmalate hydroxymutase, EC 5.4.4.-
   2-(5'-Methylthio)pentylmalate <=> 3-(5'-Methylthio)pentylmalate  (cytosol)
   Genes: mvq:MYVA_2024 or mfj:MFLOJ_52670

5. 2-(3'-methylthio)hexylmalate hydroxymutase, EC 5.4.4.-
   2-(6'-Methylthio)hexylmalate <=> 3-(6'-Methylthio)hexylmalate  (cytosol)
   Genes: mvq:MYVA_2024 or mfj:MFLOJ_52670

6. 2-(3'-methylthio)propylmalate hydroxymutase, EC 5.4.4.-
   2-(3'-Methylthio)propylmalate <=> 3-(3'-Methylthio)propylmalate  (cytosol)
   Genes: mvq:MYVA_2024 or mfj:MFLOJ_52670

Genes: mvq:MYVA_2024, mfj:MFLOJ_52670

Subsystem: Glucosinolate biosynthesis